Citric Acid Cycle in an organism or community that the file does not name
Subsystem of ProkkaHalomonasModel (EnuhBlaise/Halomonas-elongata-Genome-Scale-Model), a genome-scale metabolic model of an organism or community that the file does not name. It holds 14 reactions and 27 genes.
The model file names no subsystems; reactions are grouped by the subsystem or pathway that their identifiers have in BiGG, VMH, KEGG or MetaCyc, so a group may be only a fragment of its pathway.

- Fumarate + H2O <=> L-Malate in the cytosol. Fumarase (EC 4.2.1.2), encoded by JKPJFFLP_05489 or (JKPJFFLP_04253 and JKPJFFLP_04254).
- L-Malate + NAD+ <=> H+ + NADH + Oxaloacetate in the cytosol. Malate dehydrogenase (EC 1.1.1.37), encoded by JKPJFFLP_02119 or JKPJFFLP_03285.
- Acetyl-CoA + H2O + Oxaloacetate => Citrate + CoA + H+ in the cytosol. Citrate synthase (EC 2.3.3.3), encoded by JKPJFFLP_01971.
- ATP + Citrate + CoA => Acetyl-CoA + ADP + Oxaloacetate + Phosphate in the cytosol. ATP-Citrate lyase (EC 4.1.3.6), encoded by JKPJFFLP_02577.
- Citrate <=> Isocitrate in the cytosol. Aconitase (EC 4.2.1.3), encoded by JKPJFFLP_00989 or JKPJFFLP_02544 or JKPJFFLP_05010 or (JKPJFFLP_02556 and JKPJFFLP_02557).
- Cis-Aconitate + H2O <=> Isocitrate in the cytosol. Aconitase (half-reaction B, Isocitrate hydro-lyase) (EC 4.2.1.3), encoded by JKPJFFLP_00989 or JKPJFFLP_05010.
- Isocitrate + NADP+ <=> 2-Oxoglutarate + CO2 + NADPH in the cytosol. Isocitrate dehydrogenase (NADP) (EC 1.1.1.42), encoded by JKPJFFLP_00804 or JKPJFFLP_03284.
- 2-Oxoglutarate + CoA + NAD+ => CO2 + NADH + Succinyl-CoA in the cytosol. 2-Oxogluterate dehydrogenase (EC 2.3.1.61), encoded by JKPJFFLP_00809 and JKPJFFLP_01936 and JKPJFFLP_01938.
- ATP + CoA + Succinate <=> ADP + Phosphate + Succinyl-CoA in the cytosol. Succinyl-CoA synthetase (ADP-forming) (EC 6.2.1.5), encoded by JKPJFFLP_00871 or JKPJFFLP_01724 or (JKPJFFLP_01723 and JKPJFFLP_01724).
- 2-Oxoglutarate + H+ => CO2 + Succinic semialdehyde in the cytosol. 2 oxoglutarate decarboxylase (EC 4.1.1.71), encoded by JKPJFFLP_00313.
- Citrate <=> Cis-Aconitate + H2O in the cytosol. Aconitase (half-reaction A, Citrate hydro-lyase) (EC 4.2.1.3), encoded by JKPJFFLP_00989 or JKPJFFLP_05010.
- Citrate => Acetate + Oxaloacetate in the cytosol. Citrate lyase (EC 4.1.3.6), encoded by JKPJFFLP_02141.
- L-Malate + Ubiquinone-8 => Oxaloacetate + Ubiquinol-8 in the cytosol. Malate dehydrogenase (ubiquinone 8 as acceptor), encoded by JKPJFFLP_01311.
- FADH2 + Fumarate => FAD + Succinate in the cytosol. Succinate dehydrogenase (EC 1.3.5.1), encoded by JKPJFFLP_00043 or (JKPJFFLP_00405 and JKPJFFLP_00406 and JKPJFFLP_00407).